One subsystem of PlantCoreMetabolism v2.0.0 (ljs1002/A-role-for-fermentation-in-aerobic-conditions-as-revealed-by-computational-analysis), a genome-scale metabolic model of an organism or community that the file does not name: 7 reactions.

reaction | equation | compartment | EC | gene rule | PMID
ADENYL-KIN-RXN:Adenylate kinase | 0.35 aATP + 0.65 H+ + 0.65 ATP + AMP ⇌ ADP + aADP | cytoplasm | 2.7.4.3 | - | -
ADENYL-KIN-RXN:Adenylate kinase | 0.1 aATP + AMP + 0.9 ATP + 0.3 H+ ⇌ 0.4 aADP + 1.6 ADP | plastid | 2.7.4.3 | - | -
ADPREDUCT-RXN:NIL | 0.8 ADP + Reduced thioredoxin + 0.2 aADP + 0.01 H+ → Oxidized thioredoxin + 0.79 dADP + H2O + 0.21 dADP | plastid | 1.17.4.1 | - | -
DADPKIN-RXN:NIL | 0.1 aATP + 0.79 dADP + 0.9 ATP + 0.21 dADP + 0.1 H+ → 0.21 dATP + 0.79 dATP + 0.8 ADP + 0.2 aADP | plastid | 2.7.4.6 | - | -
ADENYL-KIN-RXN:Adenylate kinase | 0.1 aATP + 0.9 ATP + AMP + 0.3 H+ ⇌ 0.4 aADP + 1.6 ADP | mitochondrion | 2.7.4.3 | - | -
ADENYLOSUCCINATE-SYNTHASE-RXN:adenylosuccinate synthetase | 0.1 aGTP + IMP + L-ASPARTATE + 0.9 GTP → Adenylosuccinate + 0.2 GDP + 1.3 H+ + Pi + 0.8 aGDP | plastid | 6.3.4.4 | - | -
AMPSYN-RXN:Adenylosuccinate lyase | Adenylosuccinate → AMP + Fumarate | plastid | 4.3.2.2 | - | -

Subsystem: adenosinenucleotidesless thanigreater thandenovoless than/igreater thanbiosynthesis